Propanoate metabolism in Lactiplantibacillus plantarum WCFS1
Subsystem of model_lplantarum_diamond (BioSystemsUM/merlinv4_paper), a genome-scale metabolic model of Lactiplantibacillus plantarum WCFS1. It holds 8 reactions and 14 genes.

reaction | equation | compartment | EC | gene rule | PMID
ATP + Acetyl-CoA + HCO3- <=> ADP + Orthophosphate + Malonyl-CoA | ATP + HCO3- + Acetyl-CoA <=> ADP + Malonyl-CoA + Orthophosphate | inside | 6.4.1.2 | lp_0589 | -
(S)-Lactaldehyde + NADP+ <=> Methylglyoxal + NADPH + H+ | NADP+ + (S)-Lactaldehyde <=> H+ + Methylglyoxal + NADPH | inside | 1.1.1.283, 1.2.1.49 | lp_2803 | -
2-Hydroxybutanoic acid + NAD+ <=> 2-Oxobutanoate + NADH + H+ | 2-Hydroxybutanoic acid + NAD+ <=> 2-Oxobutanoate + H+ + NADH | inside | 1.1.1.27 | lp_0350 or lp_1101 or lp_0537 or lp_2349 or lp_1245 | -
2-Oxobutanoate + CoA <=> Propanoyl-CoA + Formate | 2-Oxobutanoate + CoA <=> Formate + Propanoyl-CoA | inside | 2.3.1.54 | lp_3313 | -
Propanoyl-CoA + Orthophosphate <=> Propanoyl phosphate + CoA | Propanoyl-CoA + Orthophosphate <=> Propanoyl phosphate + CoA | inside | 2.3.1.222, 2.3.1.8 | lp_0807 | -
ATP + Propanoate <=> ADP + Propanoyl phosphate | ATP + Propanoate <=> ADP + Propanoyl phosphate | inside | 2.7.2.1, 2.7.2.15 | lp_0310 or lp_2242 or lp_0210 | -
ATP + Propanoyl-CoA + HCO3- <=> ADP + Orthophosphate + (S)-Methylmalonyl-CoA | ATP + Propanoyl-CoA + HCO3- <=> ADP + Orthophosphate + (S)-Methylmalonyl-CoA | inside | 6.4.1.3 | lp_0590 | -
Propane-1-ol + NAD+ <=> Propanal + NADH + H+ | NAD+ + Propane-1-ol <=> H+ + NADH + Propanal | inside | 1.1.1.202 | lp_3051 | -